# Peroxisome - Campylobacter lari NCTC 11845
KEGG pathway cln04146
Organism: Campylobacter lari NCTC 11845 (Prokaryotes > Bacteria > Campylobacterota > Campylobacter)
Projected from a reference pathway through KEGG orthologs, so not all of it need apply to this organism.
Class: Cellular Processes > Transport and catabolism

## Genes
* katA (UPTC3659_0293): catalase [K03781; EC 1.11.1.6]
* sodC (UPTC3659_0138): superoxide dismutase (Cu/Zn) [K04565; EC 1.15.1.1]
* sodB (UPTC3659_0068): superoxide dismutase (Fe) [K04564; EC 1.15.1.1]
